Tyrosine metabolism in Escherichia coli MS 146 1
Subsystem of AGORA2 Escherichia coli MS 146 1, a genome-scale metabolic model of Escherichia coli MS 146 1, version 2.01. It holds 10 reactions and 18 genes.

- 3,4-Dihydroxymandelaldehyde + H+ + NADH ⇌ 3,4-Dihydroxyphenylethyleneglycol + NAD+ in the cytosol. 3, 4-Dihydroxyphenylethyleneglycol:NAD+ Oxidoreductase (EC 1.1.1.1), encoded by HMPREF9543_RS10845 or HMPREF9543_RS11820 or WP_000741518.1 or WP_001058802.1 or HMPREF9543_RS14065 or HMPREF9543_RS21585 or HMPREF9543_RS05320.
- L-Arogenate + NAD+ ⇌ CO2 + NADH + L-tyrosine in the cytosol. Arogenate dehydrogenase (NAD+) (EC 1.3.1.43), encoded by 749540.3.675_10_23.peg.
- S-Adenosyl-L-methionine + NADPH + L-tyrosine ⇌ 5-Deoxyadenosine + H+ + Iminoglycine + L-methionine + NADP+ + p-Cresol in the cytosol. 2-iminoacetate synthase, encoded by 749540.3.2263.peg.
- 2-Oxoglutarate + L-tyrosine ⇌ 3-(4-hydroxyphenyl)pyruvate + L-glutamate in the cytosol. Tyrosine Transaminase (EC 2.6.1.1, 2.6.1.5, 2.6.1.57, 2.6.1.9), encoded by 749540.3.119_21.peg or 749540.3.1609_16.peg or 749540.3.1927_21.peg or 749540.3.4763_20.peg.
- 3-(4-hydroxyphenyl)pyruvate + O2 → CO2 + homogentisate in the cytosol. 4-Hydroxyphenylpyruvate:Oxygen Oxidoreductase (EC 1.13.11.27), encoded by HMPREF9543_RS07795 or HMPREF9543_RS07795.
- 2 3-(4-hydroxyphenyl)pyruvate + O2 → 2 4-hydroxyphenylacetate + 2 CO2 in the cytosol. 4-Hydroxyphenylpyruvate:oxygen oxidoreductase (decarboxylating), encoded by WP_000815338.1.
- Maleylpyruvate ⇌ 3-Fumarylpyruvate in the cytosol. 3-Maleylpyruvate cis-trans-isomerase, encoded by WP_000861334.1.
- NAD+ + Prephenate → 3-(4-hydroxyphenyl)pyruvate + CO2 + NADH in the cytosol. prephenate dehydrogenase (EC 1.3.1.12), encoded by 749540.3.675_10_23.peg.
- NADP+ + Prephenate → 3-(4-hydroxyphenyl)pyruvate + CO2 + NADPH in the cytosol. PrephenateNADP+ oxidoreductase(decarboxylating) (EC 1.3.1.13), encoded by HMPREF9543_RS18770.
- H2O + O2 + Tyramine → (4-hydroxyphenyl)acetaldehyde + Hydrogen peroxide + Ammonium in the cytosol. Tyramine:Oxygen Oxidoreductase (Deaminating) (Flavin-Containing) (Cytosol) (EC 1.4.3.21, 1.4.3.4, 1.4.9.2, 1.4.99.4), encoded by HMPREF9543_RS05915.